Plant polysaccharide degradation in Enterococcus faecium ERV1
Subsystem of AGORA2 Enterococcus faecium ERV1, a genome-scale metabolic model of Enterococcus faecium ERV1, version 2.01. It holds 12 reactions and 18 genes.

- Apigenin 7-O-beta-D-glucoside + UDP-apiose ⇌ Apigenin 7-O-[beta-D-apiosyl-(1->2)-beta-D-glucoside] + H+ + UDP in the cytosol. UDP-apiose:apigenin 7-O-beta-D-glucoside 2-O-beta-D-apiofuranosyltransferase, encoded by HMPREF1361_RS08080.
- Arabinotriose + 2 H2O → 3 L-arabinose in the extracellular space. arabinotriose arabinosidase (EC 3.2.1.55), encoded by HMPREF1361_RS13815 or HMPREF1361_RS13840 or arfA or E6A31_RS10690.
- L-arabinose + ATP ⇌ ADP + beta-L-Arabinose 1-phosphate in the cytosol. ATP:L-arabinose 1-phosphotransferase, encoded by WP_002288250.1 or HMPREF1361_RS08030.
- Digalacturonate + H2O ⇌ 2 D-Galacturonate in the cytosol. Digalacturonate hydrolase, encoded by WP_002296775.1 or HMPREF1361_RS08215.
- H2O + Melibiose → D-Galactose + D-glucose in the cytosol. a-galactosidase (melibiose) (EC 3.2.1.22), encoded by (E6A31_RS07485 or HMPREF1361_RS00970) or (WP_002296814.1 or WP_002296810.1).
- H2O + Stachyose ⇌ D-Galactose + Raffinose in the cytosol. a-galactosidase (stachyose) (EC 3.2.1.22), encoded by (HMPREF1361_RS00970 or E6A31_RS07485) or (WP_002296814.1 or WP_002296810.1).
- H2O + Raffinose → D-Galactose + Sucrose in the cytosol. Raffinose galactohydrolase (EC 3.2.1.22), encoded by (E6A31_RS07485 or HMPREF1361_RS00970) or (WP_002296810.1 or WP_002296814.1).
- H2O + Sucrose → D-Fructose + D-glucose in the cytosol. sucrose hydrolyzing enzyme (EC 3.2.1.26), encoded by E6A31_RS06595 or (E6A31_RS12080 or HMPREF1361_RS03985).
- 2 H2O + Kestose (2 fru, 1 glc inulin-type fructo-oligosaccharide) → 2 D-Fructose + D-glucose in the extracellular space. Beta-2-1 fructan degradation, extracellular (EC 3.2.1.65), no gene assigned.
- 4 H2O + Kestopentaose (4 fru, 1 glc inulin-type fructo-oligosaccharide) → 4 D-Fructose + D-glucose in the extracellular space. Beta-2-1 fructan degradation, extracellular (EC 3.2.1.65), no gene assigned.
- 3 H2O + Kestotetraose (3 fru, 1 glc inulin-type fructo-oligosaccharide) → 3 D-Fructose + D-glucose in the extracellular space. Beta-2-1 fructan degradation, extracellular (EC 3.2.1.65), no gene assigned.
- Benzaldehyde cyanohydrin + Vicianose ⇌ H2O + (R)-Vicianin in the cytosol. Vicianin hydrolase, encoded by WP_002303716.1 or HMPREF1361_RS09340.